AGORA2 Escherichia coli DEC5A: Aminobenzoate degradation
Organism: Escherichia coli DEC5A
4 reactions and 7 genes.

1. 4 hydroxybenzoate carboxy lyase phenol forming
   4-hydroxybenzoate + proton ⇌ Carbon dioxide + Phenol  (cytosol)
   Genes: ECDEC5A_RS01955
   MetaNetX MNXR7063

2. 4-Nitrophenyl phosphate phosphohydrolase, EC 3.1.3.1, 3.1.3.2, 3.1.3.41
   4-nitrophenyl phosphate(2-) + Water → proton + hydrogenphosphate + 4-Hydroxynitrobenzene, p-Nitrophenol  (cytosol)
   Genes: (ECDEC5A_RS22045 or WP_001301493.1) or (WP_000114286.1 or WP_000985542.1)
   MetaNetX MNXR6332

3. ATP:anthranilate N-adenylyltransferase
   anthranilate + ATP ⇌ N-Adenylylanthranilate + Diphosphate  (cytosol)
   Genes: ECDEC5A_RS23115

4. Acylamide aminohydrolase, EC 3.5.1.4
   Benzamide + Water → benzoate + Ammonium  (cytosol)
   Genes: ECDEC5A_RS22740
   MetaNetX MNXR93869